Glyoxylate Metabolism in an organism or community that the file does not name
Subsystem of SRR9206305.asm1 (Gibbons-Lab/2021_microbiome_course_data), a genome-scale metabolic model of an organism or community that the file does not name. It holds 4 reactions and 3 genes.
The model file names no subsystems; reactions are grouped by the subsystem or pathway that their identifiers have in BiGG, VMH, KEGG or MetaCyc, so a group may be only a fragment of its pathway.

1. Dehydroglycine Hydratase (DHGLYH)
   Dehydroglycine + H2O + H+ => Glyoxylate + Ammonium  (cytosol)
   Genes: none (spontaneous)

2. Glycolate dehydrogenase (NAD) (GLYCLTDx), EC 1.1.1.26, 1.1.1.29, 1.1.1.79
   Glyoxylate + H+ + NADH => Glycolate + NAD+  (cytosol)
   Genes: k141_166_28 or k141_33_10
   Rhea 18229, 18230; KEGG R00717; MetaNetX MNXR100331

3. Glycolate dehydrogenase (NADP) (GLYCLTDy), EC 1.1.1.79
   Glyoxylate + H+ + NADPH => Glycolate + NADP+  (cytosol)
   Genes: k141_166_28 or k141_33_10
   Rhea 10992, 10993; KEGG R00465; MetaNetX MNXR100332

4. Glycerate kinase (GLYCK), EC 2.7.1.31
   ATP + (R)-Glycerate => 3-Phospho-D-glycerate + ADP + H+  (cytosol)
   Genes: k141_173_61
   Rhea 23516, 23517; KEGG R01514; MetaNetX MNXR100328

Genes: k141_173_61, k141_166_28, k141_33_10